Glycine, serine and threonine metabolism in an organism or community that the file does not name
Subsystem of S21_minglc_871_04-11-2021 (andreas-wagner-uzh/community-assembly-2022), a genome-scale metabolic model of an organism or community that the file does not name. It holds 9 reactions.
The model file names no subsystems; reactions are grouped by the subsystem or pathway that their identifiers have in BiGG, VMH, KEGG or MetaCyc, so a group may be only a fragment of its pathway.

1. Choline:oxygen 1-oxidoreductase (R01022)
   O2 + chol -> H2O2 + betald  (cytosol)

2. L-Arginine:glycine amidinotransferase (R00565)
   Glycine + L-Arginine -> Ornithine + Glycocyamine  (cytosol)

3. L-2,4-diaminobutanoate carboxy-lyase (R07650)
   L-2,4-Diaminobutyrate <-> CO2 + 1,3-Propanediamine  (cytosol)

4. D-serine ammonia-lyase (R00221)
   ser-D <-> NH3 + Pyruvate  (cytosol)

5. L-serine ammonia-lyase (R00220)
   L-Serine <-> NH3 + Pyruvate  (cytosol)

6. D-Glycerate-3-phosphate phosphohydrolase (R01511)
   H2O + 3pg -> Phosphate + glyc-R  (cytosol)

7. L-Serine hydro-lyase (adding homocysteine) (R00891)
   L-Serine + H2S -> H2O + L-Cysteine  (cytosol)

8. Succinyl-CoA:glycine C-succinyl-transferase(decarboxylating) (R00830)
   Glycine + Succinyl-CoA -> CoA + CO2 + 5aop  (cytosol)

9. Aminoacetic acid:oxygen oxidoreductase (deaminating) (R00366)
   H2O + O2 + Glycine -> NH3 + H2O2 + glx  (cytosol)